Steroid degradation in Clostridium novyi (strain NT)
Subsystem of Path2Models BMID000000141252, a genome-scale metabolic model of Clostridium novyi (strain NT). It holds 6 reactions and 1 gene.
The model assigns no subsystems; reactions are grouped by the KEGG pathway of their KEGG reaction, so a group may be only a fragment of its pathway. Arrows are two-way because the pipeline did not curate directions.

reaction | equation | compartment | EC | gene rule | PMID
MNXR61251_i: 4,5:9,10-diseco-3-hydroxy-5,9,17-trioxoandrosta-1(10),2-diene-4-oate hydrolase ( (2Z,4Z)-2-hydroxyhexa-2,4-dienoate-forming) | H2O + 3-Hydroxy-5,9,17-trioxo-4,5:9,10-disecoandrosta-1(10),2-dien-4-oate <-> H(+) + 2-Hydroxy-cis-hex-2,4-dienoate + 9,17-dioxo-1,2,3,4,10,19-hexanorandrostan-5-oate | intracellular | 3.7.1.17 | - | -
MNXR56775_i: 3,4-Dihydroxy-9,10-secoandrosta-1,3,5(10)-triene-9,17-dione:oxygen 4,5-oxidoreductase (decyclizing) | H(+) + 3-Hydroxy-5,9,17-trioxo-4,5:9,10-disecoandrosta-1(10),2-dien-4-oate <-> 3,4-dihydroxy-9,10-secoandrosta-1,3,5(10)-triene-9,17-dione + dioxygen | intracellular | 1.13.11.25 | - | -
MNXR61233_i: 3-hydroxy-9,10-secoandrosta-1,3,5(10)-triene-9,17-dione,FMNH2:oxygen oxidoreductase | H(+) + H2O + 3,4-dihydroxy-9,10-secoandrosta-1,3,5(10)-triene-9,17-dione + flavin mononucleotide <-> FMNH2 + dioxygen + 3-hydroxy-9,10-secoandrosta-1,3,5(10)-triene-9,17-dione | intracellular | 1.14.14.12 | MetaCyc_GH98_1456_MONOMER | -
MNXR19078_i: R09885 | 3-hydroxy-9,10-secoandrosta-1,3,5(10)-triene-9,17-dione <-> 9alpha-hydroxyandrosta-1,4-diene-3,17-dione | intracellular | - | - | -
MNXR19062_i: androsta-1,4-diene-3,17-dione,NADH:oxygen oxidoreductase (9alpha-hydroxylating) | H2O + 9alpha-hydroxyandrosta-1,4-diene-3,17-dione + NAD(+) <-> H(+) + NADH(2-) + androsta-1,4-diene-3,17-dione + dioxygen | intracellular | 1.14.13.142 | - | -
MNXR58216_i: androstenedione:acceptor Delta1-oxidoreductase | androstenedione + an oxidized electron acceptor <-> AH2 + androsta-1,4-diene-3,17-dione | intracellular | 1.3.99.4 | - | -